1262695.0 (lanl/friendlyNets): Purine metabolism
Organism: Alistipes sp. CAG:435
56 reactions and 34 genes.
The model file names no subsystems; reactions are grouped by the subsystem or pathway that their identifiers have in BiGG, VMH, KEGG or MetaCyc, so a group may be only a fragment of its pathway.

- XTP + H2O -> XMP + PPi + 2 H+ in the cytosol. XTP pyrophosphohydrolase (EC 3.6.1.-, 3.6.1.19, 3.6.1.66), encoded by CDD19797.1.
- L-Glutamine + H2O + ATP + XMP -> PPi + AMP + L-Glutamate + 3 H+ + GMP in the cytosol. Xanthosine-5'-phosphate:L-glutamine amido-ligase (AMP-forming) (EC 6.3.5.2), encoded by CDD19695.1 or CDD19695.1.
- GMP + H2O -> Guanosine + Phosphate in the cytosol. Guanosine 5'-monophosphate phosphohydrolase (EC 3.1.3.5), encoded by CDD16002.1 or CDD16762.1 or CDD19548.1 or CDD17314.1.
- Phosphate + Guanosine <-> Guanine + Ribose 1-phosphate in the cytosol. guanosine:phosphate alpha-D-ribosyltransferase (EC 2.4.2.1, 2.4.2.15), encoded by CDD15508.1 or CDD18976.1.
- Phosphate + Deoxyguanosine <-> Guanine + deoxyribose-1-phosphate in the cytosol. Deoxyguanosine:orthophosphate ribosyltransferase (EC 2.4.2.1, 2.4.2.4), encoded by CDD15508.1 or CDD18976.1.
- H2O + Guanosine <-> D-Ribose + Guanine in the cytosol. Guanosine ribohydrolase (EC 3.2.2.1, 3.2.2.8), encoded by CDD19057.1.
- Xanthosine + H2O <-> D-Ribose + XAN in the cytosol. Xanthosine ribohydrolase (EC 3.2.2.1, 3.2.2.8), encoded by CDD19057.1.
- H2O + Inosine <-> D-Ribose + HYXN in the cytosol. Inosine ribohydrolase (EC 3.2.2.1, 3.2.2.2, 3.2.2.8), encoded by CDD19057.1.
- Inosine + Phosphate <-> HYXN + Ribose 1-phosphate in the cytosol. inosine:phosphate alpha-D-ribosyltransferase (EC 2.4.2.1, 2.4.2.15), encoded by CDD15508.1 or CDD18976.1.
- Phosphate + Deoxyinosine <-> HYXN + deoxyribose-1-phosphate in the cytosol. Deoxyinosine:orthophosphate ribosyltransferase (EC 2.4.2.1, 2.4.2.4), encoded by CDD15508.1 or CDD18976.1.
- Phosphate + Deoxyadenosine <-> deoxyribose-1-phosphate + Adenine in the cytosol. Deoxyadenosine:orthophosphate ribosyltransferase (EC 2.4.2.1), encoded by CDD15508.1 or CDD18976.1.
- Adenine + PRPP -> PPi + AMP + H+ in the cytosol. AMP:diphosphate phospho-D-ribosyltransferase (EC 2.4.2.7, 2.4.2.8), encoded by CDD19687.1.
- Phosphate + Adenosine <-> Adenine + Ribose 1-phosphate in the cytosol. Adenosine:phosphate alpha-D-ribosyltransferase (EC 2.4.2.1), encoded by CDD15508.1 or CDD18976.1.
- Phosphate + Xanthosine <-> XAN + Ribose 1-phosphate in the cytosol. Xanthosine:orthophosphate ribosyltransferase (EC 2.4.2.-, 2.4.2.1), encoded by CDD15508.1 or CDD18976.1.
- ATP + Guanosine -> ADP + H+ + GMP in the cytosol. ATP:guanosine 5'-phosphotransferase (EC 2.7.1.73), no gene assigned.
- ATP + H+ + GMP <-> ADP + GDP in the cytosol. ATP:GMP phosphotransferase (EC 2.7.4.8), encoded by CDD15934.1.
- H2O + XMP -> Phosphate + Xanthosine in the cytosol. Xanthosine 5'-phosphate phosphohydrolase (EC 3.1.3.5), encoded by CDD16002.1 or CDD16762.1 or CDD19548.1 or CDD17314.1.
- H2O + NAD + IMP <-> NADH + H+ + XMP in the cytosol. IMP:NAD+ oxidoreductase (EC 1.1.1.205), encoded by CDD17035.1.
- Guanosine 3',5'-bis(diphosphate) + H2O -> GDP + PPi in the cytosol. guanosine-3',5'-bis(diphosphate) 3'-diphosphohydrolase (EC 3.1.7.2), encoded by CDD19558.1 or CDD19328.1.
- ITP + H2O -> IMP + PPi + 2 H+ in the cytosol. Inosine 5'-triphosphate pyrophosphohydrolase (EC 3.6.1.-, 3.6.1.19, 3.6.1.8), encoded by CDD19797.1.
- GTP + L-Aspartate + IMP -> Phosphate + GDP + 2 H+ + Adenylosuccinate in the cytosol. IMP:L-aspartate ligase (GDP-forming) (EC 6.3.4.4), encoded by CDD17945.1.
- Adenylosuccinate <-> AMP + Fumarate in the cytosol. N6-(1,2-dicarboxyethyl)AMP AMP-lyase (fumarate-forming) (EC 4.3.2.2), encoded by CDD18295.1 or CDD18295.1.
- SAICAR <-> H+ + Fumarate + AICAR in the cytosol. 1-(5'-Phosphoribosyl)-5-amino-4-(N-succinocarboxamide)-imidazole AMP-lyase (EC 4.3.2.2), encoded by CDD18295.1.
- AICAR + PPi + H+ <-> PRPP + 5-Amino-4-imidazolecarboxyamide in the cytosol. 1-(5'-Phosphoribosyl)-5-amino-4-imidazolecarboxamide:pyrophosphate phosphoribosyltransferase (EC 2.4.2.7), encoded by CDD19687.1.
- H2O + L-Glutamine + PRPP -> 5-Phosphoribosylamine + PPi + L-Glutamate + H+ in the cytosol. 5-phosphoribosylamine:diphosphate phospho-alpha-D-ribosyltransferase (glutamate-amidating) (EC 2.4.2.14), encoded by CDD19803.1.
- ATP + Glycine + 5-Phosphoribosylamine -> ADP + Phosphate + H+ + GAR in the cytosol. 5-Phospho-D-ribosylamine:glycine ligase (ADP-forming) (EC 6.3.4.13), encoded by CDD16554.1 or CDD19816.1.
- 10-Formyltetrahydrofolate + GAR <-> H+ + Tetrahydrofolate + N-Formyl-GAR in the cytosol. 10-Formyltetrahydrofolate:5'-phosphoribosylglycinamide formyltransferase (EC 2.1.2.2), encoded by CDD15450.1.
- 10-Formyltetrahydrofolate + AICAR <-> Tetrahydrofolate + FAICAR in the cytosol. 10-Formyltetrahydrofolate:5'-phosphoribosyl-5-amino-4-imidazolecarboxamide formyltransferase (EC 2.1.2.3), encoded by CDD19814.1.
- H2O + IMP <-> FAICAR in the cytosol. IMP 1,2-hydrolase (decyclizing) (EC 2.1.2.3, 3.5.4.10), encoded by CDD19814.1.
- H2O + ATP + L-Glutamine + N-Formyl-GAR -> ADP + Phosphate + L-Glutamate + H+ + 5'-Phosphoribosylformylglycinamidine in the cytosol. 5'-Phosphoribosylformylglycinamide:L-glutamine amido-ligase (ADP-forming) (EC 6.3.5.3), encoded by CDD18996.1 and CDD18996.1.
- 5'-Phosphoribosylformylglycinamidine + ATP -> AIR + ADP + Phosphate + H+ in the cytosol. 2-(Formamido)-N1-(5-phosphoribosyl)acetamidine cyclo-ligase (ADP-forming) (EC 6.3.3.1), encoded by CDD19808.1.
- H2O + IMP -> Phosphate + Inosine in the cytosol. Inosine 5'-monophosphate phosphohydrolase (EC 3.1.3.5, 3.1.3.99), encoded by CDD16002.1 or CDD16762.1 or CDD19548.1 or CDD17314.1.
- ATP + AMP + H+ <-> 2 ADP in the cytosol. ATP:AMP phosphotransferase (EC 2.7.4.3), encoded by CDD15368.1.
- GTP + trdrd -> dGTP + H2O + trdox in the cytosol. 2'-Deoxyguanosine 5'-triphosphate:oxydized-thioredoxin 2'-oxidoreductase (EC 1.17.4.2), encoded by CDD19684.1.
- H2O + dGTP -> PPi + 2 H+ + dGMP in the cytosol. 2'-Deoxyguanosine 5'-triphosphate diphosphohydrolase (EC 3.6.1.-, 3.6.1.19), encoded by CDD16149.1.
- dGMP + H2O -> Deoxyguanosine + Phosphate in the cytosol. 2'-Deoxyguanosine 5'-monophosphate phosphohydrolase (EC 3.1.3.5), encoded by CDD17314.1 or CDD16002.1 or CDD16762.1 or CDD19548.1.
- ATP + Deoxyguanosine -> ADP + H+ + dGMP in the cytosol. ATP:deoxyguanosine 5'-phosphotransferase (EC 2.7.1.113), encoded by (CDD16812.1 or CDD16817.1) and (CDD16812.1 or CDD16817.1).
- ATP + H+ + dGMP <-> dGDP + ADP in the cytosol. ATP:(d)GMP phosphotransferase (EC 2.7.4.12, 2.7.4.8), encoded by CDD15934.1.
- H2O + AMP -> Phosphate + Adenosine in the cytosol. Adenosine 5'-monophosphate phosphohydrolase (EC 3.1.3.5), encoded by CDD17314.1 or CDD16002.1 or CDD16762.1 or CDD19548.1.
- 5-phosphoribosyl-5-carboxyaminoimidazole <-> 5'-Phosphoribosyl-4-carboxy-5-aminoimidazole in the cytosol. 5-carboxyamino-1-(5-phospho-D-ribosyl)imidazole carboxymutase (EC 5.4.99.18), encoded by CDD19918.1.
- 5'-Phosphoribosyl-4-carboxy-5-aminoimidazole + ATP + L-Aspartate -> SAICAR + ADP + Phosphate + H+ in the cytosol. 1-(5-Phosphoribosyl)-5-amino-4-carboxyimidazole:L-aspartate ligase (ADP-forming) (EC 6.3.2.6), encoded by CDD16201.1 or CDD18998.1.
- ATP + GTP -> Guanosine 5'-triphosphate,3'-diphosphate + AMP + 2 H+ in the cytosol. ATP:GTP 3'-diphosphotransferase (EC 2.7.6.5), encoded by CDD19558.1 or CDD19328.1.
- ATP -> cAMP + PPi + H+ in the cytosol. ATP diphosphate-lyase (cyclizing; 3',5'-cyclic-AMP-forming) (EC 4.6.1.1), encoded by CDD17348.1.
- 2',3'-Cyclic AMP + H2O -> 3'-AMP + H+ in the cytosol. 2',3'-Cyclic AMP 3'-nucleotidohydrolase (EC 3.1.4.16), encoded by CDD16002.1 or CDD19548.1.
- 2',3'-Cyclic GMP + H2O -> Gp + H+ in the cytosol. 2',3'-Cyclic GMP 3'-nucleotidohydrolase (EC 3.1.4.16), encoded by CDD16002.1 or CDD19548.1.
- H2O + GTP -> Phosphate + GDP + H+ in the cytosol. GTP phosphohydrolase (vesicle-releasing) (EC 3.6.1.15, 3.6.1.5, 3.6.5.1), encoded by CDD18777.1.
- H2O + GTP -> PPi + 2 H+ + GMP in the cytosol. GTP diphosphohydrolase (diphosphate-forming) (EC 3.6.1.19, 3.6.1.8), encoded by CDD16149.1.
- GDP + trdrd -> H2O + dGDP + trdox in the cytosol. 2'-Deoxyguanosine 5'-diphosphate:oxidized-thioredoxin 2'-oxidoreductase (EC 1.17.4.1), encoded by CDD18925.1.
- H2O + ATP -> PPi + AMP + 2 H+ in the cytosol. ATP diphosphohydrolase (diphosphate-forming) (EC 3.6.1.8), encoded by CDD16149.1.
- dITP + H2O -> dIMP + PPi + 2 H+ in the cytosol. 2'-Deoxyinosine-5'-triphosphate pyrophosphohydrolase (EC 3.6.1.-, 3.6.1.19), encoded by CDD19797.1.
- ATP + trdrd -> H2O + dATP + trdox in the cytosol. 2'-Deoxyadenosine 5'-triphosphate:oxydized-thioredoxin 2'-oxidoreductase (EC 1.17.4.2), encoded by CDD19684.1.
- 5-Hydroxy-2-oxo-4-ureido-2,5-dihydro-1H-imidazole-5-carboxylate -> (R)-Allantoin + CO2 in the cytosol. rxn04457, no gene assigned.
- ATP + GDP -> ADP + GTP in the cytosol. ATP:GDP phosphotransferase (EC 2.7.4.6), no gene assigned.
- ATP + Deoxyadenosine -> dAMP + ADP + H+ in the cytosol. ATP:deoxyadenosine 5'-phosphotransferase (EC 2.7.1.76), encoded by (CDD16812.1 or CDD16817.1) and (CDD16812.1 or CDD16817.1).
- ATP + H+ + dAMP <-> ADP + dADP in the cytosol. ATP:dAMP phosphotransferase (EC 2.7.4.11, 2.7.4.3), encoded by CDD15368.1.
- H2O + dAMP -> Phosphate + Deoxyadenosine in the cytosol. 2'-Deoxyadenosine 5'-monophosphate phosphohydrolase (EC 3.1.3.5), encoded by CDD16002.1 or CDD16762.1 or CDD19548.1 or CDD17314.1.

Genes: CDD15508.1, CDD18976.1, CDD18295.1, CDD19687.1, CDD19797.1, CDD19558.1, CDD19328.1, CDD15368.1, CDD16002.1, CDD16762.1, CDD19548.1, CDD17314.1, CDD19695.1, CDD19684.1, CDD16812.1, CDD16817.1, CDD19057.1, CDD19803.1, CDD17945.1, CDD15934.1, CDD16201.1, CDD18998.1, CDD19814.1, CDD19918.1, CDD16554.1, CDD19816.1, CDD17348.1, CDD19808.1, CDD17035.1, CDD18777.1, CDD16149.1, CDD18996.1, CDD18925.1, CDD15450.1